A KEGG organism pathway
Organism: Chryseobacterium sp. 6424 (Prokaryotes > Bacteria > Bacteroidota > Chryseobacterium)
Genes are placed on KEGG's reference pathway by orthology. The organism may not use every step.

Reaction sequence 1
Step 1: D-Fructose 6-phosphate <=> D-Mannose 6-phosphate. D-Mannose 6-phosphate <=> D-Fructose 6-phosphate (R00772, EC 5.3.1.8). Catalysed by mannose-6-phosphate isomerase: CO230_01255, CO230_09580.
Step 2: D-Mannose 6-phosphate <=> D-Mannose 1-phosphate (R01818, EC 5.4.2.8). Catalysed by phosphomannomutase: glmM (CO230_11770).
Step 3: D-Mannose 1-phosphate <=> GDP-mannose. GTP + D-Mannose 1-phosphate <=> Diphosphate + GDP-mannose (R00885, EC 2.7.7.13). Catalysed by mannose-1-phosphate guanylyltransferase: CO230_11735.

Reaction sequence 2
Step 1: UDP-glucose => UDP-glucuronate. UDP-glucose + H2O + 2 NAD+ <=> UDP-glucuronate + 2 NADH + 2 H+ (R00286, EC 1.1.1.22). Catalysed by UDPglucose 6-dehydrogenase: CO230_10780.
Step 2: UDP-glucuronate <=> UDP-D-galacturonate (R01385, EC 5.1.3.6). Catalysed by UDP-glucuronate 4-epimerase: CO230_11525.

Reaction sequence 3
Step 1: UDP-glucose <=> UDP-alpha-D-galactose (R00291, EC 5.1.3.2). Catalysed by UDP-glucose 4-epimerase: galE (CO230_03755).
Step 2: UDP-alpha-D-galactose <=> UDP-alpha-D-galactofuranose (R00505, EC 5.4.99.9). Catalysed by UDP-galactopyranose mutase: glf (CO230_02350).

Reaction sequence 4 (genes listed for only part of it)
Step 1: D-Fructose 6-phosphate => D-Glucosamine 6-phosphate. L-Glutamine + D-Fructose 6-phosphate <=> L-Glutamate + D-Glucosamine 6-phosphate (R00768, EC 2.6.1.16). Catalysed by glutamine---fructose-6-phosphate transaminase (isomerizing): glmS (CO230_03250).
Step 2: D-Glucosamine 6-phosphate <=> alpha-D-Glucosamine 1-phosphate. Reaction R02060. No gene is listed for this step.
Step 3: alpha-D-Glucosamine 1-phosphate => N-Acetyl-alpha-D-glucosamine 1-phosphate. Reaction R05332. No gene is listed for this step.
Step 4: N-Acetyl-alpha-D-glucosamine 1-phosphate => UDP-N-acetyl-alpha-D-glucosamine. Reaction R00416. No gene is listed for this step.
Step 5: UDP-N-acetyl-alpha-D-glucosamine => UDP-N-acetyl-3-(1-carboxyvinyl)-D-glucosamine. Phosphoenolpyruvate + UDP-N-acetyl-alpha-D-glucosamine <=> UDP-N-acetyl-3-(1-carboxyvinyl)-D-glucosamine + Orthophosphate (R00660, EC 2.5.1.7). Catalysed by UDP-N-acetylglucosamine 1-carboxyvinyltransferase: murA (CO230_08145).
Step 6: UDP-N-acetyl-3-(1-carboxyvinyl)-D-glucosamine => UDP-N-acetylmuramate. UDP-N-acetylmuramate + NAD+ <=> UDP-N-acetyl-3-(1-carboxyvinyl)-D-glucosamine + NADH + H+ (R03191, EC 1.3.1.98). Catalysed by UDP-N-acetylmuramate dehydrogenase: CO230_09730. Alternatively: UDP-N-acetylmuramate + NADP+ <=> UDP-N-acetyl-3-(1-carboxyvinyl)-D-glucosamine + NADPH + H+ (R03192, EC 1.3.1.98). Catalysed by UDP-N-acetylmuramate dehydrogenase: CO230_09730.

Reaction sequence 5 (genes listed for only part of it)
Step 1: 1,6-Anhydro-N-acetyl-beta-muramate => N-Acetylmuramic acid 6-phosphate. ATP + 1,6-Anhydro-N-acetyl-beta-muramate + H2O <=> ADP + N-Acetylmuramic acid 6-phosphate (R12755, EC 2.7.1.170). Catalysed by anhydro-N-acetylmuramic acid kinase: CO230_06065.
Step 2: N-Acetylmuramic acid 6-phosphate => N-Acetylmuramate. Reaction R11785. No gene is listed for this step.
Step 3: N-Acetylmuramate => N-Acetylmuramic acid alpha-1-phosphate. N-Acetylmuramate + ATP <=> N-Acetylmuramic acid alpha-1-phosphate + ADP (R11024, EC 2.7.1.221). Catalysed by N-acetylmuramate 1-kinase: CO230_11000.
Step 4: N-Acetylmuramic acid alpha-1-phosphate => UDP-N-acetylmuramate. N-Acetylmuramic acid alpha-1-phosphate + UTP <=> UDP-N-acetylmuramate + Diphosphate (R11025, EC 2.7.7.99). Catalysed by N-acetyl-alpha-D-muramate 1-phosphate uridylyltransferase: CO230_11010.

Reaction sequence 6 (genes listed for only part of it)
Step 1: alpha-D-Glucose => alpha-D-Glucose 6-phosphate. ATP + alpha-D-Glucose <=> ADP + alpha-D-Glucose 6-phosphate (R01786, EC 2.7.1.2). Catalysed by glucokinase: CO230_04915; glucokinase: CO230_11510.
Step 2: alpha-D-Glucose 6-phosphate <=> D-Glucose 1-phosphate. D-Glucose 1-phosphate <=> alpha-D-Glucose 6-phosphate (R00959, EC 5.4.2.2). Catalysed by phosphoglucomutase: CO230_05105.
Step 3: D-Glucose 1-phosphate <=> UDP-glucose. Reaction R00289. No gene is listed for this step.

Further reactions
UDP-N-acetyl-alpha-D-glucosamine <=> UDP-N-acetyl-D-galactosamine (R00418, EC 5.1.3.7). Catalysed by UDP-N-acetylglucosamine/UDP-N-acetyl-alpha-D-glucosaminouronate 4-epimerase: CO230_01435, CO230_01460.
N-Acetyl-D-glucosamine => N-Acetyl-alpha-D-glucosamine 1-phosphate. N-Acetyl-D-glucosamine + ATP <=> N-Acetyl-alpha-D-glucosamine 1-phosphate + ADP (R08968, EC 2.7.1.162, 2.7.1.-). Catalysed by N-acetylmuramate 1-kinase: CO230_11000.
Chitobiose => N-Acetyl-D-glucosamine. Chitobiose + H2O <=> 2 N-Acetyl-D-glucosamine (R00022, EC 3.2.1.52). Catalysed by beta-N-acetylhexosaminidase: CO230_00995.
alpha-D-Glucose 6-phosphate <=> beta-D-Fructose 6-phosphate (R02740, EC 5.3.1.9). Catalysed by glucose-6-phosphate isomerase: CO230_00590.
alpha-D-Glucose 6-phosphate <=> D-Fructose 6-phosphate (R13199, EC 5.3.1.9). Catalysed by glucose-6-phosphate isomerase: CO230_00590.
D-Glucose 1-phosphate <=> ADP-glucose. ATP + D-Glucose 1-phosphate <=> Diphosphate + ADP-glucose (R00948, EC 2.7.7.27). Catalysed by glucose-1-phosphate adenylyltransferase: CO230_07240.
UDP-L-arabinose <=> UDP-L-arabinofuranose (R09009, EC 5.4.99.9). Catalysed by UDP-galactopyranose mutase: glf.

Other genes on the map
CO230_02295: oxidoreductase [K13020; EC 1.1.1.335]
CO230_03750: transcriptional regulator [K13017; EC 2.6.1.98]
CO230_01480: dTDP-6-deoxy-3,4-keto-hexulose isomerase [K13018; EC 2.3.1.201]
CO230_01445: UDP-N-acetyl-D-galactosamine dehydrogenase [K02474; EC 1.1.1.136, 1.1.1.-]
CO230_01465: UDP-N-acetyl-D-galactosamine dehydrogenase [K02474; EC 1.1.1.136, 1.1.1.-]
CO230_02245: UDP-glucose 4-epimerase [K15894; EC 4.2.1.115]

The pathway described above: Amino sugar and nucleotide sugar metabolism - Chryseobacterium sp. 6424
KEGG pathway chrz00520
Class: Metabolism > Glycan biosynthesis and metabolism

Modules complete in this genome
UDP-GlcA/GalA biosynthesis, UDP-Glc => UDP-GlcA => UDP-GalA (M00999)
UDP-Galf biosynthesis, UDP-Glc => UDP-Galf (M01004)
GDP-Man biosynthesis, Fru-6P => GDP-Man (M01000)
